One subsystem of AGORA2 Enterococcus faecalis SF28073, a genome-scale metabolic model of Enterococcus faecalis SF28073, version 2.01: 3 reactions and 5 genes.

reaction | equation | compartment | EC | gene rule | PMID
Acetyl Coenzyme A Carboxylase | Acetyl-CoA + ATP + Bicarbonate => ADP + H+ + Malonyl-CoA + phosphate | cytosol | 6.4.1.2 | UCM_RS14840 | -
Malonyl Coenzyme A-Acp Transacylase | acyl carrier protein + Malonyl-CoA <=> CoA + Malonyl-[acyl-carrier protein] | cytosol | 2.3.1.85 | UCM_RS12545 | -
Acetyl Coenzyme A Acp Transacylase | acyl carrier protein + Acetyl-CoA <=> Acetyl-ACP + CoA | cytosol | 2.3.1.38 | (UCM_RS16625 or UCM_RS12535) and UCM_RS12560 | -

Subsystem: Fatty acid oxidation